One subsystem of KBase model GCF_000235605.1, a genome-scale metabolic model of Desulfosporosinus orientis DSM 765: 19 reactions and 23 genes.
The model file names no subsystems; reactions are grouped by the subsystem or pathway that their identifiers have in BiGG, VMH, KEGG or MetaCyc, so a group may be only a fragment of its pathway.

- ATP + Shikimate <-> ADP + H+ + 3-phosphoshikimate in the cytosol. ATP:shikimate 3-phosphotransferase (EC 2.7.1.71), encoded by DESOR_RS04905.
- Phosphoenolpyruvate + 3-phosphoshikimate <-> Phosphate + 5-O--1-Carboxyvinyl-3-phosphoshikimate in the cytosol. Phosphoenolpyruvate:3-phosphoshikimate 5-O-(1-carboxyvinyl)-transferase (EC 2.5.1.19), encoded by DESOR_RS05500.
- 5-O--1-Carboxyvinyl-3-phosphoshikimate -> Phosphate + Chorismate in the cytosol. 5-O-(1-Carboxyvinyl)-3-phosphoshikimate phosphate-lyase (chorismate-forming) (EC 4.2.3.5), encoded by DESOR_RS04900.
- L-Glutamine + Chorismate -> Pyruvate + L-Glutamate + H+ + Anthranilate in the cytosol. Chorismate pyruvate-lyase (amino-accepting) (EC 4.1.3.27), encoded by DESOR_RS07145 and DESOR_RS07140.
- Anthranilate + PRPP -> PPi + H+ + N-5-phosphoribosyl-anthranilate in the cytosol. N-(5-Phospho-D-ribosyl)anthranilate:pyrophosphate phosphoribosyl-transferase (EC 2.4.2.18), encoded by DESOR_RS07150.
- N-5-phosphoribosyl-anthranilate <-> 1-(2-carboxyphenylamino)-1-deoxyribulose 5-phosphate in the cytosol. N-(5-Phospho-beta-D-ribosyl)anthranilate ketol-isomerase (EC 5.3.1.24), encoded by DESOR_RS07160.
- H+ + 1-(2-carboxyphenylamino)-1-deoxyribulose 5-phosphate -> H2O + CO2 + Indoleglycerol phosphate in the cytosol. 1-(2-Carboxyphenylamino)-1-deoxy-D-ribulose-5-phosphate carboxy-lyase(cyclizing) (EC 4.1.1.48), encoded by DESOR_RS07155.
- Indoleglycerol phosphate <-> Glyceraldehyde3-phosphate + indol in the cytosol. (1S,2R)-1-C-(indol-3-yl)glycerol 3-phosphate D-glyceraldehyde-3-phosphate-lyase (EC 4.1.2.8, 4.2.1.20), encoded by DESOR_RS02940 and DESOR_RS04795 and DESOR_RS02945.
- L-Serine + indol -> H2O + L-Tryptophan in the cytosol. L-serine hydro-lyase (adding indole; L-tryptophan-forming) (EC 4.2.1.122, 4.2.1.20), encoded by DESOR_RS02940 and DESOR_RS04795 and DESOR_RS02945.
- Chorismate -> Prephenate in the cytosol. Chorismate pyruvatemutase (EC 5.4.99.5), encoded by DESOR_RS05440.
- NAD + Prephenate -> NADH + CO2 + p-hydroxyphenylpyruvate in the cytosol. Prephenate:NAD+ oxidoreductase(decarboxylating) (EC 1.3.1.12), encoded by DESOR_RS05495.
- NADP + Prephenate -> NADPH + CO2 + p-hydroxyphenylpyruvate in the cytosol. Prephenate:NADP+ oxidoreductase(decarboxylating) (EC 1.3.1.13), encoded by DESOR_RS05495.
- H+ + Prephenate -> H2O + CO2 + Phenylpyruvate in the cytosol. prephenate hydro-lyase (decarboxylating; phenylpyruvate-forming) (EC 4.2.1.51, 4.2.1.91), encoded by DESOR_RS16470.
- Oxaloacetate + Pretyrosine <-> L-Aspartate + Prephenate in the cytosol. L-arogenate:2-oxoglutarate aminotransferase (EC 2.6.1.57, 2.6.1.78), encoded by DESOR_RS17020.
- NH3 + Chorismate -> H2O + Pyruvate + H+ + Anthranilate in the cytosol. chorismate pyruvate-lyase (amino-accepting; anthranilate-forming) (EC 4.1.3.27), encoded by DESOR_RS07145 and DESOR_RS07140.
- NADP + Shikimate <-> NADPH + H+ + 3-Dehydroshikimate in the cytosol. Shikimate:NADP+ 3-oxidoreductase (EC 1.1.1.25, 1.1.1.282), encoded by DESOR_RS04890.
- H2O + Phosphoenolpyruvate + D-Erythrose4-phosphate -> Phosphate + DAHP in the cytosol. Phosphoenolpyruvate:D-erythrose-4-phosphate C-(1-carboxyvinyl)transferase (phosphate hydrolysing, 2-carboxy-2-oxoethyl-forming) (EC 2.5.1.54, 4.1.2.15), encoded by DESOR_RS04350 and DESOR_RS05490 and DESOR_RS19445 and DESOR_RS05445 and DESOR_RS12660.
- DAHP -> Phosphate + 5-Dehydroquinate in the cytosol. 2-Dehydro-3-deoxy-D-arabino-heptonate 7-phosphate phosphate-lyase (cyclyzing) (EC 4.2.3.4), encoded by DESOR_RS04910.
- 5-Dehydroquinate -> H2O + 3-Dehydroshikimate in the cytosol. 3-Dehydroquinate hydro-lyase (EC 4.2.1.10), encoded by DESOR_RS04975.

Genes: DESOR_RS02940, DESOR_RS04795, DESOR_RS02945, DESOR_RS04905, DESOR_RS05495, DESOR_RS04910, DESOR_RS07145, DESOR_RS07140, DESOR_RS05440, DESOR_RS04890, DESOR_RS16470, DESOR_RS04900, DESOR_RS17020, DESOR_RS07160, DESOR_RS07150, DESOR_RS05500, DESOR_RS04975, DESOR_RS04350, DESOR_RS05490, DESOR_RS19445, DESOR_RS05445, DESOR_RS12660, DESOR_RS07155

Subsystem: Phenylalanine, tyrosine and tryptophan biosynthesis